Gut microbiome atlas model msp_0777: Purine metabolism
Organism: Clostridiales bacterium RUG303 & RUG439 & RUG453 / Firmicutes bacterium CAG:129 (metagenomic species pangenome msp_0777)
65 reactions.
The model file names no subsystems; reactions are grouped by the subsystem or pathway that their identifiers have in BiGG, VMH, KEGG or MetaCyc, so a group may be only a fragment of its pathway.

- H2O + ATP -> ADP + Phosphate + H+ in the cytosol. ATP phosphohydrolase (protein-secreting) (EC 3.6.1.3, 3.6.1.5, 3.6.1.8, 3.6.1.15, 3.6.3.1, 3.6.3.2, 3.6.3.3, 3.6.3.4, 3.6.3.5, 3.6.3.6, 3.6.3.7, 3.6.3.8, 3.6.3.9, 3.6.3.10, 3.6.3.11, 3.6.3.12, 3.6.3.14, 3.6.3.15, 3.6.3.16, 3.6.3.17, 3.6.3.18, 3.6.3.19, 3.6.3.20, 3.6.3.21, 3.6.3.22, 3.6.3.23, 3.6.3.24, 3.6.3.25, 3.6.3.26, 3.6.3.27, 3.6.3.28, 3.6.3.29, 3.6.3.30, 3.6.3.31, 3.6.3.32, 3.6.3.33, 3.6.3.34, 3.6.3.35, 3.6.3.36, 3.6.3.37, 3.6.3.38, 3.6.3.39, 3.6.3.40, 3.6.3.41, 3.6.3.42, 3.6.3.43, 3.6.3.44, 3.6.3.46, 3.6.3.47, 3.6.3.48, 3.6.3.49, 3.6.3.50, 3.6.3.51, 3.6.3.52, 3.6.3.53, 3.6.4.1, 3.6.4.2, 3.6.4.3, 3.6.4.4, 3.6.4.5, 3.6.4.6, 3.6.4.7, 3.6.4.8, 3.6.4.9, 3.6.4.10, 3.6.4.11, 3.6.1.-), no gene assigned.
- ATP -> PPi + cAMP in the cytosol. ATP pyrophosphate-lyase (cyclizing) (EC 4.6.1.1), no gene assigned.
- ATP + AMP <-> 2 ADP in the cytosol. ATP:AMP phosphotransferase (EC 2.7.4.3), no gene assigned.
- ATP + CO2 + NH3 <-> ADP + H+ + Carbamoylphosphate in the cytosol. ATP:carbamate phosphotransferase (EC 2.7.2.2), no gene assigned.
- H2O + AMP -> Phosphate + H+ + Adenosine in the cytosol. Adenosine 5'-monophosphate phosphohydrolase (EC 3.1.3.5, 3.1.3.5), no gene assigned.
- Phosphate + H+ + Adenosine <-> Adenine + Ribose 1-phosphate in the cytosol. Adenosine:orthophosphate ribosyltransferase (EC 2.4.2.1), no gene assigned.
- PRPP + Adenine -> PPi + AMP in the cytosol. AMP:pyrophosphate phosphoribosyltransferase (EC 2.4.2.7, 2.4.2.8), no gene assigned.
- H2O + H+ + Adenine -> NH3 + HYXN in the cytosol. Adenine aminohydrolase (EC 3.5.4.2), no gene assigned.
- PRPP + HYXN -> PPi + IMP in the cytosol. IMP:pyrophosphate phosphoribosyltransferase (EC 2.4.2.8), no gene assigned.
- H2O + IMP -> Phosphate + H+ + Inosine in the cytosol. Inosine 5'-monophosphate phosphohydrolase (EC 3.1.3.5, 3.1.3.5), no gene assigned.
- Phosphate + H+ + Inosine <-> HYXN + Ribose 1-phosphate in the cytosol. inosine:orthophosphate ribosyltransferase (EC 2.4.2.1, 2.4.2.15), no gene assigned.
- H2O + NAD + HYXN <-> NADH + H+ + XAN in the cytosol. Xanthine:NAD+ oxidoreductase (EC 1.17.1.4, 1.1.1.204), no gene assigned.
- H2O + NAD + XAN -> NADH + H+ + Urate in the cytosol. xanthine:NAD+ oxidoreductase (EC 1.17.1.4, 1.1.1.204), no gene assigned.
- H2O + O2 + XAN -> H2O2 + Urate in the cytosol. Xanthine:oxygen oxidoreductase (EC 1.17.3.2), no gene assigned.
- PRPP + XAN -> PPi + XMP in the cytosol. XMP:pyrophosphate phosphoribosyltransferase (EC 2.4.2.22, 2.4.2.8), no gene assigned.
- ATP + NH3 + XMP <-> PPi + AMP + H+ + GMP in the cytosol. Xanthosine-5'-phosphate:ammonia ligase (AMP-forming) (EC 6.3.4.1, 6.3.5.2), no gene assigned.
- ATP + GMP <-> ADP + GDP in the cytosol. ATP:(d)GMP phosphotransferase (EC 2.7.4.8), no gene assigned.
- H2O + GMP -> Phosphate + H+ + Guanosine in the cytosol. Guanosine 5'-monophosphate phosphohydrolase (EC 3.1.3.5, 3.1.3.5), no gene assigned.
- Phosphate + H+ + Guanosine <-> Guanine + Ribose 1-phosphate in the cytosol. guanosine:orthophosphate ribosyltransferase (EC 2.4.2.1, 2.4.2.15), no gene assigned.
- PRPP + Guanine -> PPi + GMP in the cytosol. GMP:pyrophosphate phosphoribosyltransferase (EC 2.4.2.7, 2.4.2.8, 2.4.2.22), no gene assigned.
- Phosphate + H+ + Deoxyguanosine <-> Guanine + deoxyribose-1-phosphate in the cytosol. Deoxyguanosine:orthophosphate ribosyltransferase (EC 2.4.2.1, 2.4.2.4), no gene assigned.
- Phosphate + H+ + Deoxyadenosine <-> Adenine + deoxyribose-1-phosphate in the cytosol. Deoxyadenosine:orthophosphate ribosyltransferase (EC 2.4.2.1, 2.4.2.4), no gene assigned.
- Phosphate + H+ + Deoxyinosine <-> HYXN + deoxyribose-1-phosphate in the cytosol. Deoxyinosine:orthophosphate ribosyltransferase (EC 2.4.2.1, 2.4.2.4), no gene assigned.
- H2O + O2 + HYXN -> H2O2 + XAN in the cytosol. Hypoxanthine:oxygen oxidoreductase (EC 1.17.3.2), no gene assigned.
- Phosphate + H+ + Xanthosine <-> XAN + Ribose 1-phosphate in the cytosol. Xanthosine:orthophosphate ribosyltransferase (EC 2.4.2.1), no gene assigned.
- H2O + ATP + L-Glutamine + XMP -> PPi + AMP + L-Glutamate + H+ + GMP in the cytosol. Xanthosine-5'-phosphate:L-glutamine amido-ligase (AMP-forming) (EC 6.3.5.2), no gene assigned.
- H2O + XMP -> Phosphate + H+ + Xanthosine in the cytosol. Xanthosine 5'-phosphate phosphohydrolase (EC 3.1.3.5, 3.1.3.5), no gene assigned.
- H2O + IMP <-> FAICAR in the cytosol. IMP 1,2-hydrolase (decyclizing) (EC 3.5.4.10), no gene assigned.
- GTP + L-Aspartate + IMP <-> Phosphate + GDP + 2 H+ + Adenylosuccinate in the cytosol. IMP:L-aspartate ligase (GDP-forming) (EC 6.3.4.4), no gene assigned.
- Adenylosuccinate <-> AMP + Fumarate in the cytosol. N6-(1,2-Dicarboxyethyl)AMP AMP-lyase (EC 4.3.2.2), no gene assigned.
- SAICAR <-> Fumarate + AICAR in the cytosol. 1-(5'-Phosphoribosyl)-5-amino-4-(N-succinocarboxamide)-imidazole (EC 4.3.2.2), no gene assigned.
- 10-Formyltetrahydrofolate + AICAR -> Tetrahydrofolate + FAICAR in the cytosol. 10-Formyltetrahydrofolate:5'-phosphoribosyl-5-amino-4- (EC 2.1.2.3), no gene assigned.
- ATP + GDP <-> ADP + GTP in the cytosol. ATP:nucleoside-diphosphate phosphatransferase (EC 2.7.4.6), no gene assigned.
- ATP + NDP <-> ADP + NTP in the cytosol. ATP:nucleoside-diphosphate phosphatransferase (EC 2.7.4.6), no gene assigned.
- H2O + GTP -> PPi + GMP in the cytosol. Guanosine 5'-triphosphate pyrophosphohydrolase (EC 3.6.1.8, 3.6.1.19), no gene assigned.
- ATP + GTP -> AMP + Guanosine 5'-triphosphate,3'-diphosphate in the cytosol. ATP:GTP 3'-pyrophosphotransferase (EC 2.7.6.5), no gene assigned.
- GDP + Phosphoenolpyruvate -> Pyruvate + GTP in the cytosol. GTP:pyruvate O2-phosphotransferase (EC 2.7.1.40), no gene assigned.
- GTP -> PPi + cGMP in the cytosol. GTP pyrophosphate-lyase (cyclizing) (EC 4.6.1.1, 4.6.1.2), no gene assigned.
- ATP + IDP <-> ADP + ITP in the cytosol. ATP:nucleoside-diphosphate phosphatransferase (EC 2.7.4.6), no gene assigned.
- H2O + ITP -> PPi + IMP in the cytosol. Inosine 5'-triphosphate pyrophosphohydrolase (EC 3.6.1.8, 3.6.1.19), no gene assigned.
- H2O + ADPribose -> AMP + ribose-5-phosphate in the cytosol. ADPribose ribophosphohydrolase (EC 3.6.1.13), no gene assigned.
- H2O + L-Glutamine + PRPP -> PPi + L-Glutamate + 5-Phosphoribosylamine in the cytosol. 5-Phosphoribosylamine:pyrophosphate phosphoribosyltransferase (EC 2.4.2.14), no gene assigned.
- ATP + Glycine + 5-Phosphoribosylamine -> ADP + Phosphate + H+ + GAR in the cytosol. 5-Phospho-D-ribosylamine:glycine ligase (ADP-forming) (EC 6.3.4.13), no gene assigned.
- 10-Formyltetrahydrofolate + GAR -> H+ + Tetrahydrofolate + N-Formyl-GAR in the cytosol. 10-Formyltetrahydrofolate:5'-phosphoribosylglycinamide (EC 2.1.2.2), no gene assigned.
- H2O + ATP + L-Glutamine + N-Formyl-GAR -> ADP + Phosphate + L-Glutamate + H+ + 5'-Phosphoribosylformylglycinamidine in the cytosol. 5'-Phosphoribosylformylglycinamide:L-glutamine amido-ligase (EC 6.3.5.3), no gene assigned.
- ATP + 5'-Phosphoribosylformylglycinamidine <-> ADP + Phosphate + H+ + AIR in the cytosol. 2-(Formamido)-N1-(5-phosphoribosyl)acetamidine cyclo-ligase (EC 6.3.3.1), no gene assigned.
- ATP + H2CO3 + AIR -> ADP + Phosphate + 2 H+ + 5-phosphoribosyl-5-carboxyaminoimidazole in the cytosol. 5-amino-1-(5-phospho-D-ribosyl)imidazole:carbon-dioxide ligase (EC 6.3.4.18), no gene assigned.
- H2O + XTP -> PPi + XMP in the cytosol. XTP pyrophosphohydrolase (EC 3.6.1.19), no gene assigned.
- ATP + dIDP <-> ADP + dITP in the cytosol. ATP:nucleoside-diphosphate phosphatransferase (EC 2.7.4.6), no gene assigned.
- H2O + dITP -> PPi + dIMP in the cytosol. 2'-Deoxyinosine-5'-triphosphate pyrophosphohydrolase (EC 3.6.1.19), no gene assigned.
- H2O + 2',3'-Cyclic AMP -> 3'-AMP in the cytosol. 2',3'-Cyclic AMP 3'-nucleotidohydrolase (EC 3.1.4.16), no gene assigned.
- H2O + 3'-AMP -> Phosphate + H+ + Adenosine in the cytosol. 3'-Adenosine monophosphate phosphohydrolase (EC 3.1.3.6), no gene assigned.
- PRPP + 5-Amino-4-imidazolecarboxyamide -> PPi + AICAR in the cytosol. 1-(5'-Phosphoribosyl)-5-amino-4-imidazolecarboxamide:pyrophosphate (EC 2.4.2.7), no gene assigned.
- H2O + 2',3'-Cyclic GMP -> Gp in the cytosol. 2',3'-Cyclic GMP 3'-nucleotidohydrolase (EC 3.1.4.16), no gene assigned.
- H2O + Gp -> Phosphate + H+ + Guanosine in the cytosol. Guanosine 3'-phosphate phosphohydrolase (EC 3.1.3.6), no gene assigned.
- GTP + trdrd -> H2O + dGTP + trdox in the cytosol. Ribonucleotide reductase: GTP (EC 1.17.4.2), no gene assigned.
- H2O + dGTP -> PPi + dGMP in the cytosol. 2'-Deoxyguanosine 5'-triphosphate pyrophosphohydrolase (EC 3.6.1.19), no gene assigned.
- H2O + dGMP -> Phosphate + H+ + Deoxyguanosine in the cytosol. 2'-Deoxyguanosine 5'-monophosphate phosphohydrolase (EC 3.1.3.5, 3.1.3.5), no gene assigned.
- H+ + Deoxyguanosine + Triphosphate -> H2O + dGTP in the cytosol. dGTP triphosphohydrolase (EC 3.1.5.1), no gene assigned.
- ATP + dGDP <-> ADP + dGTP in the cytosol. ATP:nucleoside-diphosphate phosphatransferase (EC 2.7.4.6), no gene assigned.
- ATP + dGMP <-> ADP + dGDP in the cytosol. ATP:(d)GMP phosphotransferase (EC 2.7.4.12, 2.7.4.8), no gene assigned.
- Phosphoenolpyruvate + dGDP -> Pyruvate + dGTP in the cytosol. dATP:pyruvate O2-phosphotransferase (EC 2.7.1.40), no gene assigned.
- Ureidoglycolate -> Glyoxalate + Urea in the cytosol. (-)-Ureidoglycolate urea-lyase (EC 4.3.2.3), no gene assigned.
- NADH + H+ + Oxalurate -> NAD + Ureidoglycolate in the cytosol. (S)-Ureidoglycolate:NAD+ oxidoreductase (EC 1.1.1.154), no gene assigned.
- NADP + Ureidoglycolate <-> NADPH + H+ + Oxalurate in the cytosol. (S)-Ureidoglycolate:NADP+ oxidoreductase (EC 1.1.1.154), no gene assigned.